Lactobacillus ruminis DPC 6832 (Tjmoutinho/Lactobacillus): Starch and sucrose metabolism
Organism: Ligilactobacillus ruminis DPC 6832
9 reactions and 7 genes.
The model file names no subsystems; reactions are grouped by the subsystem or pathway that their identifiers have in BiGG, VMH, KEGG or MetaCyc, so a group may be only a fragment of its pathway.

- ATP + Glucose-1-phosphate <-> PPi + ADPglucose in the cytosol. ATP:alpha-D-glucose-1-phosphate adenylyltransferase (EC 2.7.7.27), encoded by 1402208_._3_._peg_._1010 and 1402208_._3_._peg_._1011.
- Phosphate + TRHL <-> D-Glucose + beta-D-Glucose 1-phosphate in the cytosol. alpha,alpha-Trehalose:orthophosphate beta-D-glucosyltransferase (EC 2.4.1.64), encoded by 1402208_._3_._peg_._897.
- Phosphate + Maltose <-> D-Glucose + beta-D-Glucose 1-phosphate in the cytosol. Maltose:phosphate 1-beta-D-glucosyltransferase (EC 2.4.1.8), encoded by 1402208_._3_._peg_._897.
- H2O + Amylotriose <-> D-Glucose + Maltose in the cytosol. Maltodextrin glucosidase (maltotriose) (EC 2.4.1.8, 3.2.1.20), encoded by 1402208_._3_._peg_._1918.
- H2O + Maltose -> 2 D-Glucose in the cytosol. maltose glucohydrolase (EC 3.2.1.20), encoded by 1402208_._3_._peg_._1918.
- beta-D-Glucose 1-phosphate <-> beta-D-Glucose 6-phosphate in the cytosol. beta-D-Glucose 1-phosphate 1,6-phosphomutase (EC 5.4.2.6), encoded by 1402208_._3_._peg_._896 or 1402208_._3_._peg_._896.
- H2O + CELB -> 2 beta-D-Glucose in the cytosol. cellobiose glucohydrolase (EC 3.2.1.21), encoded by 1402208_._3_._peg_._1412.
- H+ + Glucose-1-phosphate + 1,3-Bisphospho-D-glycerate <-> 3-Phosphoglycerate + alpha-D-glucose-1,6-biphosphate in the cytosol. 3-phospho-D-glyceroyl-phosphate:alpha-D-glucose-1-phosphate 6-phosphotransferase (EC 2.7.1.106), encoded by 1402208_._3_._peg_._1597.
- H2O + CELB -> 2 D-Glucose in the cytosol. cellobiose glucohydrolase (EC 3.2.1.21, 3.2.1.74), encoded by 1402208_._3_._peg_._1412.

Genes: 1402208_._3_._peg_._1918, 1402208_._3_._peg_._1010, 1402208_._3_._peg_._1011, 1402208_._3_._peg_._897, 1402208_._3_._peg_._1412, 1402208_._3_._peg_._1597, 1402208_._3_._peg_._896